# Biosynthesis of secondary metabolites - Pantoea alhagi (part 3 of 3)
KEGG pathway palh01110
Organism: Pantoea alhagi (Prokaryotes > Bacteria > Enterobacteria > Pantoea)
Genes are placed on KEGG's reference pathway by orthology. The organism may not use every step.

Further reactions:
* L-Glutamate 5-semialdehyde <=> L-Glutamyl 5-phosphate. L-Glutamate 5-semialdehyde + Orthophosphate + NADP+ <=> L-Glutamyl 5-phosphate + NADPH + H+ (R03313, EC 1.2.1.41). Catalysed by glutamate-5-semialdehyde dehydrogenase: B1H58_02610.
* N-Acetyl-L-glutamate 5-semialdehyde <=> N-Acetyl-L-glutamate 5-phosphate. N-Acetyl-L-glutamate 5-semialdehyde + Orthophosphate + NADP+ <=> N-Acetyl-L-glutamate 5-phosphate + NADPH + H+ (R03443, EC 1.2.1.38). Catalysed by N-acetyl-gamma-glutamyl-phosphate reductase: B1H58_08335.
* L-Ornithine <=> Putrescine. L-Ornithine <=> Putrescine + CO2 (R00670, EC 4.1.1.17). Catalysed by ornithine decarboxylase: B1H58_10815.
* S-Adenosylmethioninamine + Putrescine <=> Spermidine. S-Adenosylmethioninamine + Putrescine <=> 5'-Methylthioadenosine + Spermidine (R01920, EC 2.5.1.16). Catalysed by spermidine synthase: B1H58_03270.
* sn-Glycerol 3-phosphate <=> Glycerone phosphate. sn-Glycerol 3-phosphate + NAD+ <=> Glycerone phosphate + NADH + H+ (R00842, EC 1.1.1.94). Catalysed by glycerol-3-phosphate dehydrogenase (NAD(P)+): B1H58_08165.
* sn-Glycerol 3-phosphate <=> Glycerone phosphate. sn-Glycerol 3-phosphate + NADP+ <=> Glycerone phosphate + NADPH + H+ (R00844, EC 1.1.1.94). Catalysed by glycerol-3-phosphate dehydrogenase (NAD(P)+): B1H58_08165.
* sn-Glycerol 3-phosphate <=> Glycerone phosphate. sn-Glycerol 3-phosphate + FAD <=> Glycerone phosphate + FADH2 (R00848, EC 1.1.5.3). Catalysed by glycerol-3-phosphate dehydrogenase: B1H58_04250, B1H58_06085.
* sn-Glycerol 3-phosphate <=> 1-Acyl-sn-glycerol 3-phosphate. sn-Glycerol 3-phosphate + Acyl-CoA <=> 1-Acyl-sn-glycerol 3-phosphate + CoA (R00851, EC 2.3.1.15). Catalysed by glycerol-3-phosphate O-acyltransferase: B1H58_09250.
* sn-Glycerol 3-phosphate <=> 1-Acyl-sn-glycerol 3-phosphate. Acyl phosphate + sn-Glycerol 3-phosphate <=> 1-Acyl-sn-glycerol 3-phosphate + Orthophosphate (R12241, EC 2.3.1.275). Catalysed by acyl phosphate:glycerol-3-phosphate acyltransferase: B1H58_10435.
* D-Ribulose 5-phosphate <=> D-Xylulose 5-phosphate (R01529, EC 5.1.3.1). Catalysed by ribulose-phosphate 3-epimerase: B1H58_05885.
* 2-Polyprenyl-6-methoxyphenol <=> 2-Polyprenyl-6-methoxy-1,4-benzoquinone. 2-Polyprenyl-6-methoxyphenol + Oxygen <=> 2-Polyprenyl-6-methoxy-1,4-benzoquinone + H2O (R08773, EC 1.14.13.-). Catalysed by 2-octaprenyl-6-methoxyphenol hydroxylase: B1H58_11055.
* 2-Polyprenyl-6-methoxy-1,4-benzoquinone <=> 2-Polyprenyl-3-methyl-6-methoxy-1,4-benzoquinone. 2-Polyprenyl-6-methoxy-1,4-benzoquinone + S-Adenosyl-L-methionine <=> 2-Polyprenyl-3-methyl-6-methoxy-1,4-benzoquinone + S-Adenosyl-L-homocysteine (R08774). Catalysed by demethylmenaquinone methyltransferase / 2-methoxy-6-polyprenyl-1,4-benzoquinol methylase: B1H58_08770.
* 2-Polyprenyl-3-methyl-6-methoxy-1,4-benzoquinone <=> 2-Polyprenyl-3-methyl-5-hydroxy-6-methoxy-1,4-benzoquinone. 2-Polyprenyl-3-methyl-6-methoxy-1,4-benzoquinone + Reduced acceptor + Oxygen <=> 2-Polyprenyl-3-methyl-5-hydroxy-6-methoxy-1,4-benzoquinone + Acceptor + H2O (R08775, EC 1.14.13.-). Catalysed by 3-demethoxyubiquinol 3-hydroxylase: ubiF.
* D-Fructose 6-phosphate <=> D-Fructose 1,6-bisphosphate. ATP + D-Fructose 6-phosphate <=> ADP + D-Fructose 1,6-bisphosphate (R00756, EC 2.7.1.11). Catalysed by 6-phosphofructokinase 1: B1H58_08200.
* D-Fructose 1,6-bisphosphate <=> Glycerone phosphate + D-Glyceraldehyde 3-phosphate (R01068, EC 4.1.2.13). Catalysed by fructose-bisphosphate aldolase, class II: B1H58_10995; fructose-bisphosphate aldolase, class I: B1H58_14355.
* D-Glyceraldehyde 3-phosphate <=> Glycerone phosphate (R01015, EC 5.3.1.1). Catalysed by triosephosphate isomerase (TIM): B1H58_08215.
* D-Glyceraldehyde 3-phosphate <=> 3-Phospho-D-glyceroyl phosphate. D-Glyceraldehyde 3-phosphate + Orthophosphate + NAD+ <=> 3-Phospho-D-glyceroyl phosphate + NADH + H+ (R01061, EC 1.2.1.12). Catalysed by glyceraldehyde 3-phosphate dehydrogenase (phosphorylating): B1H58_16630, B1H58_18665.
* D-Glyceraldehyde 3-phosphate + D-Fructose 6-phosphate <=> D-Erythrose 4-phosphate + D-Xylulose 5-phosphate. D-Fructose 6-phosphate + D-Glyceraldehyde 3-phosphate <=> D-Erythrose 4-phosphate + D-Xylulose 5-phosphate (R01067, EC 2.2.1.1). Catalysed by transketolase: B1H58_10975, B1H58_12950, B1H58_13590, B1H58_13595, B1H58_14325, B1H58_14330.
* D-Glyceraldehyde 3-phosphate + Sedoheptulose 7-phosphate <=> D-Xylulose 5-phosphate + D-Ribose 5-phosphate. Sedoheptulose 7-phosphate + D-Glyceraldehyde 3-phosphate <=> D-Ribose 5-phosphate + D-Xylulose 5-phosphate (R01641, EC 2.2.1.1). Catalysed by transketolase: B1H58_10975, B1H58_12950, B1H58_13590, B1H58_13595, B1H58_14325, B1H58_14330.
* D-Ribose 5-phosphate <=> 5-Phospho-alpha-D-ribose 1-diphosphate. ATP + D-Ribose 5-phosphate <=> AMP + 5-Phospho-alpha-D-ribose 1-diphosphate (R01049, EC 2.7.6.1). Catalysed by ribose-phosphate pyrophosphokinase: B1H58_18605.
* D-Ribose 5-phosphate <=> D-Ribulose 5-phosphate (R01056, EC 5.3.1.6). Catalysed by ribose 5-phosphate isomerase A: B1H58_11020.
* D-Glyceraldehyde 3-phosphate + Sedoheptulose 7-phosphate <=> D-Erythrose 4-phosphate + D-Fructose 6-phosphate. Sedoheptulose 7-phosphate + D-Glyceraldehyde 3-phosphate <=> D-Erythrose 4-phosphate + D-Fructose 6-phosphate (R08575, EC 2.2.1.2). Catalysed by transaldolase: B1H58_03810, B1H58_12955.
* D-Fructose 6-phosphate <=> D-Fructose 1,6-bisphosphate. D-Fructose 1,6-bisphosphate + H2O <=> D-Fructose 6-phosphate + Orthophosphate (R00762, EC 3.1.3.11). Catalysed by fructose-1,6-bisphosphatase II: B1H58_08240; fructose-1,6-bisphosphatase I: B1H58_10105.
* 2-Oxoadipate <=> Glutaryl-CoA. 2-Oxoadipate + CoA + NAD+ <=> Glutaryl-CoA + CO2 + NADH + H+ (R01933, EC 1.2.1.-). Catalysed by dihydrolipoyl dehydrogenase: B1H58_03375; 2-oxoglutarate dehydrogenase E2 component (dihydrolipoamide succinyltransferase): B1H58_01085.
* Indole <=> L-Tryptophan. L-Serine + Indole <=> L-Tryptophan + H2O (R00674, EC 4.2.1.20). Catalysed by tryptophan synthase alpha chain: B1H58_16840; tryptophan synthase beta chain: B1H58_16845.
* S-Adenosyl-L-methionine <=> S-Adenosylmethioninamine. S-Adenosyl-L-methionine + H+ <=> S-Adenosylmethioninamine + CO2 (R00178, EC 4.1.1.50). Catalysed by S-adenosylmethionine decarboxylase: B1H58_03275.
* Shikimate <=> 3-Dehydroshikimate. Shikimate + PQQ <=> 3-Dehydroshikimate + PQQH2 (R02415, EC 1.1.5.8). Catalysed by quinate dehydrogenase (quinone): B1H58_12550.
* L-Arginine <=> Agmatine. L-Arginine <=> Agmatine + CO2 (R00566, EC 4.1.1.19). Catalysed by arginine decarboxylase: B1H58_10960.
* Agmatine <=> Putrescine. Agmatine + H2O <=> Putrescine + Urea (R01157, EC 3.5.3.11). Catalysed by agmatinase: B1H58_10965.
* Prephenate <=> 3-(4-Hydroxyphenyl)pyruvate. Prephenate + NAD+ <=> 3-(4-Hydroxyphenyl)pyruvate + CO2 + NADH + H+ (R01728, EC 1.3.1.12). Catalysed by chorismate mutase / prephenate dehydrogenase: tyrA.
* Isocitrate <=> Oxalosuccinate. Isocitrate + NADP+ <=> Oxalosuccinate + NADPH + H+ (R01899, EC 1.1.1.42). Catalysed by isocitrate dehydrogenase: B1H58_19555.
* Oxalosuccinate <=> 2-Oxoglutarate. Oxalosuccinate <=> 2-Oxoglutarate + CO2 (R00268, EC 1.1.1.42). Catalysed by isocitrate dehydrogenase: B1H58_19555.
* (S)-Malate <=> Oxaloacetate. (S)-Malate + Quinone <=> Oxaloacetate + Hydroquinone (R00361, EC 1.1.5.4). Catalysed by malate dehydrogenase (quinone): B1H58_06685, B1H58_17585.
* (S)-Malate <=> Fumarate. (S)-Malate <=> Fumarate + H2O (R01082, EC 4.2.1.2). Catalysed by fumarate hydratase, class II: B1H58_17845.
* alpha-D-Glucose 6-phosphate <=> beta-D-Glucose 6-phosphate (R02739, EC 5.1.3.15, 5.3.1.9). Catalysed by glucose-6-phosphate 1-epimerase: B1H58_16625; glucose-6-phosphate isomerase: B1H58_09145.
* beta-D-Glucose 6-phosphate <=> D-Glucono-1,5-lactone 6-phosphate. beta-D-Glucose 6-phosphate + NADP+ <=> D-Glucono-1,5-lactone 6-phosphate + NADPH + H+ (R02736, EC 1.1.1.363, 1.1.1.49). Catalysed by glucose-6-phosphate 1-dehydrogenase: B1H58_16105.
* D-Glucono-1,5-lactone 6-phosphate <=> 6-Phospho-D-gluconate. D-Glucono-1,5-lactone 6-phosphate + H2O <=> 6-Phospho-D-gluconate (R02035, EC 3.1.1.31). Catalysed by 6-phosphogluconolactonase: B1H58_00885.
* 6-Phospho-D-gluconate <=> D-Ribulose 5-phosphate. 6-Phospho-D-gluconate + NADP+ <=> D-Ribulose 5-phosphate + CO2 + NADPH + H+ (R01528, EC 1.1.1.44). Catalysed by 6-phosphogluconate dehydrogenase: B1H58_14600.
* 6-Phospho-D-gluconate <=> D-Ribulose 5-phosphate. 6-Phospho-D-gluconate + NAD+ <=> D-Ribulose 5-phosphate + CO2 + NADH + H+ (R10221, EC 1.1.1.343). Catalysed by 6-phosphogluconate dehydrogenase: B1H58_14600.
* beta-D-Glucose 6-phosphate <=> D-Glucono-1,5-lactone 6-phosphate. beta-D-Glucose 6-phosphate + NAD+ <=> D-Glucono-1,5-lactone 6-phosphate + NADH + H+ (R10907, EC 1.1.1.363). Catalysed by glucose-6-phosphate 1-dehydrogenase: B1H58_16105.
* alpha-D-Glucose 6-phosphate <=> beta-D-Fructose 6-phosphate (R02740, EC 5.3.1.9). Catalysed by glucose-6-phosphate isomerase: B1H58_09145.
* alpha-D-Glucose 6-phosphate <=> D-Fructose 6-phosphate (R13199, EC 5.3.1.9). Catalysed by glucose-6-phosphate isomerase: B1H58_09145.
* D-Glucose 6-phosphate <=> D-Glucose. ATP + D-Glucose <=> ADP + D-Glucose 6-phosphate (R00299, EC 2.7.1.2). Catalysed by glucokinase: B1H58_13170.
* D-Glucose <=> D-Glucono-1,5-lactone. D-Glucose + Quinone <=> D-Glucono-1,5-lactone + Hydroquinone (R00305, EC 1.1.5.9). Catalysed by glucose dehydrogenase: B1H58_10375.
* D-Gluconic acid <=> 6-Phospho-D-gluconate. ATP + D-Gluconic acid <=> ADP + 6-Phospho-D-gluconate (R01737, EC 2.7.1.12). Catalysed by gluconokinase: B1H58_06130.
* D-Glucose <=> D-Glucono-1,5-lactone. D-Glucose + Ubiquinone <=> D-Glucono-1,5-lactone + Ubiquinol (R06620, EC 1.1.5.2). Catalysed by quinoprotein glucose dehydrogenase: B1H58_01230, B1H58_09605, B1H58_17540.
* D-Glucose 6-phosphate <=> D-Fructose 6-phosphate (R00771, EC 5.3.1.9). Catalysed by glucose-6-phosphate isomerase: B1H58_09145.
* 1D-myo-Inositol 3-phosphate <=> myo-Inositol. 1D-myo-Inositol 3-phosphate + H2O <=> myo-Inositol + Orthophosphate (R01187, EC 3.1.3.25). Catalysed by myo-inositol-1(or 4)-monophosphatase: B1H58_12425.
* myo-Inositol <=> 2,4,6/3,5-Pentahydroxycyclohexanone. myo-Inositol + NAD+ <=> 2,4,6/3,5-Pentahydroxycyclohexanone + NADH + H+ (R01183, EC 1.1.1.18). Catalysed by myo-inositol 2-dehydrogenase / D-chiro-inositol 1-dehydrogenase: B1H58_06295.
* Starch <=> D-Glucose 1-phosphate. Starch + Orthophosphate <=> Amylose + D-Glucose 1-phosphate (R02111, EC 2.4.1.1). Catalysed by glycogen phosphorylase: B1H58_06060, B1H58_06090; 4-alpha-glucanotransferase: B1H58_06055.
* alpha,alpha-Trehalose <=> D-Glucose. alpha,alpha-Trehalose + H2O <=> 2 D-Glucose (R00010, EC 3.2.1.28). Catalysed by alpha,alpha-trehalase: treA (B1H58_18760).
* L-Homoserine <=> O-Succinyl-L-homoserine. Succinyl-CoA + L-Homoserine <=> CoA + O-Succinyl-L-homoserine (R01777, EC 2.3.1.46). Catalysed by homoserine O-succinyltransferase/O-acetyltransferase: B1H58_09115.
* O-Succinyl-L-homoserine <=> Succinate + L-Cystathionine. O-Succinyl-L-homoserine + L-Cysteine <=> L-Cystathionine + Succinate (R03260, EC 2.5.1.48). Catalysed by cystathionine gamma-synthase: B1H58_08305.
* Succinate <=> Succinyl-CoA. ATP + Succinate + CoA <=> ADP + Orthophosphate + Succinyl-CoA (R00405, EC 6.2.1.5). Catalysed by succinyl-CoA synthetase alpha subunit: B1H58_01075; succinyl-CoA synthetase beta subunit: B1H58_01080.
* Succinate <=> Fumarate. Quinone + Succinate <=> Hydroquinone + Fumarate (R02164, EC 1.3.5.1). Catalysed by succinate dehydrogenase flavoprotein subunit: B1H58_01100; succinate dehydrogenase iron-sulfur subunit: sdhB (B1H58_01095); succinate dehydrogenase cytochrome b subunit: B1H58_01110; succinate dehydrogenase membrane anchor subunit: B1H58_01105; succinate dehydrogenase flavoprotein subunit: B1H58_09850; succinate dehydrogenase iron-sulfur subunit: B1H58_09845; succinate dehydrogenase subunit C: B1H58_09840; succinate dehydrogenase subunit D: B1H58_09835.
* L-Threonine <=> Glycine. L-Threonine <=> Glycine + Acetaldehyde (R00751, EC 4.1.2.48). Catalysed by threonine aldolase: B1H58_00335.
* L-Threonine <=> 2-Oxobutanoate. L-Threonine <=> 2-Oxobutanoate + Ammonia (R00996, EC 4.3.1.19). Catalysed by threonine dehydratase: B1H58_08470.
* Links Echinenone and 3'-Hydroxyechinenone. Echinenone + 2 Reduced ferredoxin + H+ + Oxygen <=> 3'-Hydroxyechinenone + 2 Oxidized ferredoxin + H2O (R07561, EC 1.14.15.24). Catalysed by beta-carotene 3-hydroxylase: B1H58_04560.
* Links 3'-Hydroxyechinenone and Adonixanthin. 3'-Hydroxyechinenone + 2 Reduced ferredoxin + H+ + Oxygen <=> Adonixanthin + 2 Oxidized ferredoxin + H2O (R07569, EC 1.14.15.24). Catalysed by beta-carotene 3-hydroxylase: B1H58_04560.
* Echinenone <=> 3-Hydroxyechinenone. Echinenone + 2 Reduced ferredoxin + H+ + Oxygen <=> 3-Hydroxyechinenone + 2 Oxidized ferredoxin + H2O (R07562, EC 1.14.15.24). Catalysed by beta-carotene 3-hydroxylase: B1H58_04560.
* 3-Hydroxyechinenone <=> Adonixanthin. 3-Hydroxyechinenone + 2 Reduced ferredoxin + H+ + Oxygen <=> Adonixanthin + 2 Oxidized ferredoxin + H2O (R07570, EC 1.14.15.24). Catalysed by beta-carotene 3-hydroxylase: B1H58_04560.
* Zeaxanthin <=> Zeaxanthin diglucoside. Zeaxanthin + 2 UDP-glucose <=> Zeaxanthin diglucoside + 2 UDP (R07574, EC 2.4.1.276). Catalysed by zeaxanthin glucosyltransferase: B1H58_04580.
* Penicillin <=> Penicilloic acid. Penicillin + H2O <=> Penicilloic acid (R06363, EC 3.5.2.6). Catalysed by beta-lactamase class A: B1H58_17745.
* Fe-coproporphyrin III <=> Coproporphyrin III. Fe-coproporphyrin III + 2 H+ <=> Coproporphyrin III + Fe2+ (R11329, EC 4.99.1.9). Catalysed by protoporphyrin/coproporphyrin ferrochelatase: B1H58_01685.
* Aminofructose 6-phosphate <=> Iminoerythrose 4-phosphate. Aminofructose 6-phosphate + D-Ribose 5-phosphate <=> Iminoerythrose 4-phosphate + Sedoheptulose 7-phosphate (R06590, EC 2.2.1.1). Catalysed by transketolase: B1H58_10975, B1H58_12950, B1H58_13590, B1H58_13595, B1H58_14325, B1H58_14330.
* AMP <=> ADP. ATP + AMP <=> 2 ADP (R00127, EC 2.7.4.3). Catalysed by adenylate kinase: B1H58_01690.
* IMP <=> 1-(5'-Phosphoribosyl)-5-formamido-4-imidazolecarboxamide. IMP + H2O <=> 1-(5'-Phosphoribosyl)-5-formamido-4-imidazolecarboxamide (R01127, EC 3.5.4.10). Catalysed by phosphoribosylaminoimidazolecarboxamide formyltransferase / IMP cyclohydrolase: B1H58_09085.
* IMP <=> Xanthosine 5'-phosphate. IMP + NAD+ + H2O <=> Xanthosine 5'-phosphate + NADH + H+ (R01130, EC 1.1.1.205). Catalysed by IMP dehydrogenase: B1H58_12585.
* Xanthosine 5'-phosphate <=> Xanthine. Xanthosine 5'-phosphate + Diphosphate <=> Xanthine + 5-Phospho-alpha-D-ribose 1-diphosphate (R02142, EC 2.4.2.22, 2.4.2.8). Catalysed by hypoxanthine phosphoribosyltransferase: B1H58_03250; xanthine phosphoribosyltransferase: B1H58_02635.
* Xanthosine 5'-phosphate <=> Xanthosine. Xanthosine 5'-phosphate + H2O <=> Xanthosine + Orthophosphate (R02719, EC 3.1.3.5). Catalysed by 5'/3'-nucleotidase: B1H58_11600; 5'-nucleotidase / UDP-sugar diphosphatase: ushA (B1H58_01670).
* Xanthosine <=> Xanthine. Xanthosine + Orthophosphate <=> Xanthine + alpha-D-Ribose 1-phosphate (R02297, EC 2.4.2.1). Catalysed by purine-nucleoside phosphorylase: B1H58_03925; purine/pyrimidine-nucleoside phosphorylase: B1H58_02080.
* L-Asparagine <=> L-Aspartate. L-Asparagine + H2O <=> L-Aspartate + Ammonia (R00485, EC 3.5.1.1). Catalysed by L-asparaginase: B1H58_16650; L-asparaginase / beta-aspartyl-peptidase: B1H58_00500.
* Sulfate <=> Adenylyl sulfate. ATP + Sulfate <=> Diphosphate + Adenylyl sulfate (R00529, EC 2.7.7.4). Catalysed by sulfate adenylyltransferase subunit 1: B1H58_11565; sulfate adenylyltransferase subunit 2: B1H58_11560.
* L-Asparagine <=> L-Aspartate. ATP + L-Aspartate + L-Glutamine + H2O <=> AMP + Diphosphate + L-Asparagine + L-Glutamate (R00578, EC 6.3.5.4). Catalysed by asparagine synthase (glutamine-hydrolysing): asnB (B1H58_01280).
* N-Acetylornithine <=> L-Ornithine. N-Acetylornithine + H2O <=> Acetate + L-Ornithine (R00669, EC 3.5.1.16). Catalysed by acetylornithine deacetylase: B1H58_08330.
* Ethanol <=> Acetaldehyde. Ethanol + NADP+ <=> Acetaldehyde + NADPH + H+ (R00746, EC 1.1.1.2). Catalysed by alcohol/geraniol dehydrogenase (NADP+): B1H58_18890; alcohol dehydrogenase (NADP+): B1H58_09330.
* Ethanol <=> Acetaldehyde. Ethanol + NAD+ <=> Acetaldehyde + NADH + H+ (R00754, EC 1.1.1.1). Catalysed by S-(hydroxymethyl)glutathione dehydrogenase / alcohol dehydrogenase: B1H58_14160; acetaldehyde dehydrogenase / alcohol dehydrogenase: B1H58_16745; alcohol dehydrogenase, propanol-preferring: B1H58_06530.
* 5-Phosphoribosylamine <=> 5-Phospho-alpha-D-ribose 1-diphosphate. 5-Phosphoribosylamine + Diphosphate + L-Glutamate <=> L-Glutamine + 5-Phospho-alpha-D-ribose 1-diphosphate + H2O (R01072, EC 2.4.2.14). Catalysed by amidophosphoribosyltransferase: B1H58_13475.
* L-Leucine <=> 4-Methyl-2-oxopentanoate. L-Leucine + 2-Oxoglutarate <=> 4-Methyl-2-oxopentanoate + L-Glutamate (R01090, EC 2.6.1.42). Catalysed by branched-chain amino acid aminotransferase: B1H58_08460.
* alpha-D-Glucose <=> beta-D-Glucose (R01602, EC 5.1.3.3). Catalysed by aldose 1-epimerase: galM (B1H58_00935).
* beta-D-Glucose <=> beta-D-Glucose 6-phosphate. ATP + beta-D-Glucose <=> ADP + beta-D-Glucose 6-phosphate (R01600, EC 2.7.1.2). Catalysed by glucokinase: B1H58_13170.
* Apo-[acyl-carrier protein] <=> Acyl-carrier protein. CoA + Apo-[acyl-carrier protein] <=> Adenosine 3',5'-bisphosphate + Acyl-carrier protein (R01625, EC 2.7.8.7). Catalysed by holo-[acyl-carrier protein] synthase: acpS (B1H58_12335).
* alpha-D-Glucose <=> alpha-D-Glucose 6-phosphate. ATP + alpha-D-Glucose <=> ADP + alpha-D-Glucose 6-phosphate (R01786, EC 2.7.1.2). Catalysed by glucokinase: B1H58_13170.
* (S)-3-Hydroxybutanoyl-CoA <=> Acetoacetyl-CoA. (S)-3-Hydroxybutanoyl-CoA + NAD+ <=> Acetoacetyl-CoA + NADH + H+ (R01975, EC 1.1.1.35). Catalysed by 3-hydroxyacyl-CoA dehydrogenase / enoyl-CoA hydratase / 3-hydroxybutyryl-CoA epimerase: B1H58_13350; 3-hydroxyacyl-CoA dehydrogenase / enoyl-CoA hydratase / 3-hydroxybutyryl-CoA epimerase / enoyl-CoA isomerase: B1H58_08825.
* N-Acetylornithine <=> N-Acetyl-L-glutamate 5-semialdehyde. N-Acetylornithine + 2-Oxoglutarate <=> N-Acetyl-L-glutamate 5-semialdehyde + L-Glutamate (R02283, EC 2.6.1.11). Catalysed by acetylornithine/N-succinyldiaminopimelate aminotransferase: B1H58_05825.
* Prunasin <=> Mandelonitrile. Prunasin + H2O <=> Mandelonitrile + D-Glucose (R02558, EC 3.2.1.21). Catalysed by beta-glucosidase: B1H58_00675.
* (R,R)-Butane-2,3-diol <=> (R)-Acetoin. (R,R)-Butane-2,3-diol + NAD+ <=> (R)-Acetoin + NADH + H+ (R02946, EC 1.1.1.4). Catalysed by meso-butanediol dehydrogenase / (S,S)-butanediol dehydrogenase / diacetyl reductase: B1H58_07755, B1H58_14290.
* Prunasin <=> Amygdalin. Prunasin + D-Glucose <=> Amygdalin + H2O (R02985, EC 3.2.1.21). Catalysed by beta-glucosidase: B1H58_00675.
* (S)-3-Hydroxybutanoyl-CoA <=> Crotonoyl-CoA. (S)-3-Hydroxybutanoyl-CoA <=> Crotonoyl-CoA + H2O (R03026, EC 4.2.1.17). Catalysed by 3-hydroxyacyl-CoA dehydrogenase / enoyl-CoA hydratase / 3-hydroxybutyryl-CoA epimerase: B1H58_13350; 3-hydroxyacyl-CoA dehydrogenase / enoyl-CoA hydratase / 3-hydroxybutyryl-CoA epimerase / enoyl-CoA isomerase: B1H58_08825.
* (S,S)-Butane-2,3-diol <=> (S)-Acetoin. (S,S)-Butane-2,3-diol + NAD+ <=> (S)-Acetoin + NADH + H+ (R03707, EC 1.1.1.76). Catalysed by meso-butanediol dehydrogenase / (S,S)-butanediol dehydrogenase / diacetyl reductase: B1H58_07755, B1H58_14290; meso-butanediol dehydrogenase / (S,S)-butanediol dehydrogenase / diacetyl reductase: B1H58_11760.
* 5-Phosphoribosylamine <=> 5'-Phosphoribosylglycinamide. ATP + 5-Phosphoribosylamine + Glycine <=> ADP + Orthophosphate + 5'-Phosphoribosylglycinamide (R04144, EC 6.3.4.13). Catalysed by phosphoribosylamine---glycine ligase: B1H58_09080.
* 5'-Phosphoribosylglycinamide <=> 5'-Phosphoribosyl-N-formylglycinamide. 10-Formyltetrahydrofolate + 5'-Phosphoribosylglycinamide <=> Tetrahydrofolate + 5'-Phosphoribosyl-N-formylglycinamide (R04325, EC 2.1.2.2). Catalysed by phosphoribosylglycinamide formyltransferase 1: B1H58_12700.
* 5'-Phosphoribosyl-N-formylglycinamide <=> 2-(Formamido)-N1-(5'-phosphoribosyl)acetamidine. ATP + 5'-Phosphoribosyl-N-formylglycinamide + L-Glutamine + H2O <=> ADP + Orthophosphate + 2-(Formamido)-N1-(5'-phosphoribosyl)acetamidine + L-Glutamate (R04463, EC 6.3.5.3). Catalysed by phosphoribosylformylglycinamidine synthase: B1H58_12365.
* 2-(Formamido)-N1-(5'-phosphoribosyl)acetamidine <=> Aminoimidazole ribotide. ATP + 2-(Formamido)-N1-(5'-phosphoribosyl)acetamidine <=> ADP + Orthophosphate + Aminoimidazole ribotide (R04208, EC 6.3.3.1). Catalysed by phosphoribosylformylglycinamidine cyclo-ligase: B1H58_12705.
* Aminoimidazole ribotide <=> 5-Carboxyamino-1-(5-phospho-D-ribosyl)imidazole. ATP + Aminoimidazole ribotide + HCO3- <=> ADP + Orthophosphate + 5-Carboxyamino-1-(5-phospho-D-ribosyl)imidazole (R07404, EC 6.3.4.18). Catalysed by 5-(carboxyamino)imidazole ribonucleotide synthase: B1H58_01600.
* 5-Carboxyamino-1-(5-phospho-D-ribosyl)imidazole <=> 1-(5-Phospho-D-ribosyl)-5-amino-4-imidazolecarboxylate (R07405, EC 5.4.99.18). Catalysed by 5-(carboxyamino)imidazole ribonucleotide mutase: B1H58_01595.
* 1-(5-Phospho-D-ribosyl)-5-amino-4-imidazolecarboxylate <=> 1-(5'-Phosphoribosyl)-5-amino-4-(N-succinocarboxamide)-imidazole. ATP + 1-(5-Phospho-D-ribosyl)-5-amino-4-imidazolecarboxylate + L-Aspartate <=> ADP + Orthophosphate + 1-(5'-Phosphoribosyl)-5-amino-4-(N-succinocarboxamide)-imidazole (R04591, EC 6.3.2.6). Catalysed by phosphoribosylaminoimidazole-succinocarboxamide synthase: B1H58_12785.
* 1-(5'-Phosphoribosyl)-5-amino-4-(N-succinocarboxamide)-imidazole <=> 1-(5'-Phosphoribosyl)-5-amino-4-imidazolecarboxamide. 1-(5'-Phosphoribosyl)-5-amino-4-(N-succinocarboxamide)-imidazole <=> Fumarate + 1-(5'-Phosphoribosyl)-5-amino-4-imidazolecarboxamide (R04559, EC 4.3.2.2). Catalysed by adenylosuccinate lyase: B1H58_19580.
* 1-(5'-Phosphoribosyl)-5-amino-4-imidazolecarboxamide <=> 1-(5'-Phosphoribosyl)-5-formamido-4-imidazolecarboxamide. 10-Formyltetrahydrofolate + 1-(5'-Phosphoribosyl)-5-amino-4-imidazolecarboxamide <=> Tetrahydrofolate + 1-(5'-Phosphoribosyl)-5-formamido-4-imidazolecarboxamide (R04560, EC 2.1.2.3). Catalysed by phosphoribosylaminoimidazolecarboxamide formyltransferase / IMP cyclohydrolase: B1H58_09085.
* 5'-Phosphoribosylglycinamide <=> 5'-Phosphoribosyl-N-formylglycinamide. Formate + ATP + 5'-Phosphoribosylglycinamide <=> ADP + Orthophosphate + 5'-Phosphoribosyl-N-formylglycinamide (R06974, EC 6.3.1.21). Catalysed by phosphoribosylglycinamide formyltransferase 2: B1H58_16115.
* (2S,3S)-3-Hydroxy-2-methylbutanoyl-CoA <=> 2-Methylacetoacetyl-CoA. (2S,3S)-3-Hydroxy-2-methylbutanoyl-CoA + NAD+ <=> 2-Methylacetoacetyl-CoA + NADH + H+ (R04203, EC 1.1.1.35). Catalysed by 3-hydroxyacyl-CoA dehydrogenase / enoyl-CoA hydratase / 3-hydroxybutyryl-CoA epimerase: B1H58_13350; 3-hydroxyacyl-CoA dehydrogenase / enoyl-CoA hydratase / 3-hydroxybutyryl-CoA epimerase / enoyl-CoA isomerase: B1H58_08825.
* (2S,3S)-3-Hydroxy-2-methylbutanoyl-CoA <=> 2-Methylbut-2-enoyl-CoA. (2S,3S)-3-Hydroxy-2-methylbutanoyl-CoA <=> 2-Methylbut-2-enoyl-CoA + H2O (R04204, EC 4.2.1.17). Catalysed by 3-hydroxyacyl-CoA dehydrogenase / enoyl-CoA hydratase / 3-hydroxybutyryl-CoA epimerase: B1H58_13350; 3-hydroxyacyl-CoA dehydrogenase / enoyl-CoA hydratase / 3-hydroxybutyryl-CoA epimerase / enoyl-CoA isomerase: B1H58_08825.
* 2-Octaprenyl-6-methoxy-1,4-benzoquinone <=> 2-Octaprenyl-3-methyl-6-methoxy-1,4-benzoquinone. 2-Octaprenyl-6-methoxy-1,4-benzoquinone + S-Adenosyl-L-methionine <=> 2-Octaprenyl-3-methyl-6-methoxy-1,4-benzoquinone + S-Adenosyl-L-homocysteine (R04990). Catalysed by demethylmenaquinone methyltransferase / 2-methoxy-6-polyprenyl-1,4-benzoquinol methylase: B1H58_08770.
* 2-Octaprenyl-3-methyl-5-hydroxy-6-methoxy-1,4-benzoquinone <=> Ubiquinone-8. 2-Octaprenyl-3-methyl-5-hydroxy-6-methoxy-1,4-benzoquinone + S-Adenosyl-L-methionine <=> Ubiquinone-8 + S-Adenosyl-L-homocysteine (R05614, EC 2.1.1.64). Catalysed by 2-polyprenyl-6-hydroxyphenyl methylase / 3-demethylubiquinone-9 3-methyltransferase: B1H58_13825.
* Ethanol <=> Acetaldehyde. Ethanol + Ubiquinone <=> Acetaldehyde + Ubiquinol (R09479, EC 1.1.5.5). Catalysed by alcohol dehydrogenase (quinone), cytochrome c subunit: B1H58_09545.
* meso-2,3-Butanediol <=> (R)-Acetoin. meso-2,3-Butanediol + NAD+ <=> (R)-Acetoin + NADH + H+ (R10505, EC 1.1.1.-). Catalysed by meso-butanediol dehydrogenase / (S,S)-butanediol dehydrogenase / diacetyl reductase: B1H58_07755, B1H58_14290; meso-butanediol dehydrogenase / (S,S)-butanediol dehydrogenase / diacetyl reductase: B1H58_11760.
* Links Sinigrin and Sinigrin-6-phosphate. Sinigrin + Protein N(pi)-phospho-L-histidine <=> Sinigrin-6-phosphate + Protein histidine (R13791, EC 2.7.1.-). Catalysed by beta-glucoside PTS system EIICBA component: B1H58_02360.
* UDP-glucose <=> D-Glucose 1-phosphate. UTP + D-Glucose 1-phosphate <=> Diphosphate + UDP-glucose (R00289, EC 2.7.7.9). Catalysed by UTP--glucose-1-phosphate uridylyltransferase: B1H58_14540, B1H58_16720.
* D-Fructose <=> D-Fructose 6-phosphate. ATP + D-Fructose <=> ADP + D-Fructose 6-phosphate (R00760, EC 2.7.1.4). Catalysed by fructokinase: B1H58_02070, B1H58_09405.
* Sucrose <=> D-Fructose. Sucrose + H2O <=> D-Fructose + D-Glucose (R00801, EC 3.2.1.20, 3.2.1.26). Catalysed by alpha-glucosidase: B1H58_12575; beta-fructofuranosidase: B1H58_09390.
* UDP-glucose <=> alpha,alpha'-Trehalose 6-phosphate. UDP-glucose + alpha-D-Glucose 6-phosphate <=> UDP + alpha,alpha'-Trehalose 6-phosphate (R02737, EC 2.4.1.15). Catalysed by trehalose 6-phosphate synthase: B1H58_15855.
* Prephytoene diphosphate <=> all-trans-Phytoene + Diphosphate (R07270, EC 2.5.1.32). Catalysed by 15-cis-phytoene synthase: B1H58_04565.
* Enzyme N6-(dihydrolipoyl)lysine + NAD+ <=> Enzyme N6-(lipoyl)lysine + NADH + H+ (R07618, EC 1.8.1.4). Catalysed by dihydrolipoyl dehydrogenase: B1H58_03375.
* Sinigrin-6-phosphate + H2O <=> Allyl isothiocyanate + Sulfate + D-Glucose 6-phosphate (R13792, EC 3.2.1.86). Catalysed by 6-phospho-beta-glucosidase: B1H58_04545, B1H58_11080, B1H58_11180, B1H58_17335.

Other genes on the map:
* B1H58_06080: thiosulfate sulfurtransferase [K02439; EC 2.8.1.1]
* B1H58_19785: phosphate acyltransferase [K03621; EC 2.3.1.274]
* B1H58_04955: hypothetical protein [K24843]

Modules complete in this genome:
* Valine/isoleucine biosynthesis, pyruvate => valine / 2-oxobutanoate => isoleucine (M00019)
* Cysteine biosynthesis, serine => cysteine (M00021)
* Shikimate pathway, phosphoenolpyruvate + erythrose-4P => chorismate (M00022)
* Tryptophan biosynthesis, chorismate => tryptophan (M00023)
* Phenylalanine biosynthesis, chorismate => phenylpyruvate => phenylalanine (M00024)
* Riboflavin biosynthesis, plants and bacteria, GTP => riboflavin/FMN/FAD (M00125)
* C10-C20 isoprenoid biosynthesis, bacteria (M00364)
* Histidine biosynthesis, PRPP => histidine (M00026)
* Menaquinone biosynthesis, chorismate (+ polyprenyl-PP) => menaquinol (M00116)
* Ubiquinone biosynthesis, prokaryotes, chorismate (+ polyprenyl-PP) => ubiquinol (M00117)
* Pantothenate biosynthesis, valine/L-aspartate => pantothenate (M00119)
* Threonine biosynthesis, aspartate => homoserine => threonine (M00018)
* Heme biosynthesis, plants and bacteria, glutamate => heme (M00121)
* C5 isoprenoid biosynthesis, non-mevalonate pathway (M00096)
* Lycopene biosynthesis, geranylgeranyl-PP => lycopene (M00097)
* Trehalose biosynthesis, D-glucose-1P => trehalose (M00565)
* Leucine biosynthesis, 2-oxoisovalerate => 2-oxoisocaproate (M00432)
* Siroheme biosynthesis, glutamyl-tRNA => siroheme (M00846)
* dTDP-L-Rha biosynthesis, Glc-1P => dTDP-L-Rha (M00793)
* Ubiquinone biosynthesis, O2-independent, prokaryotes, chorismate (+ polyprenyl-PP) => ubiquinol (M00989)
* Zeaxanthin biosynthesis, lycopene => beta-carotene => zeaxanthin (M01045)

Related pathways:
* Glycolysis / Gluconeogenesis; Citrate cycle (TCA cycle); Pentose phosphate pathway; Ascorbate and aldarate metabolism; Ubiquinone and other terpenoid-quinone biosynthesis; Arginine biosynthesis; Purine metabolism; Alanine, aspartate and glutamate metabolism; Glycine, serine and threonine metabolism; Monobactam biosynthesis; Cysteine and methionine metabolism; Valine, leucine and isoleucine degradation; Valine, leucine and isoleucine biosynthesis; Lysine biosynthesis; Carbapenem biosynthesis; Histidine metabolism; Tryptophan metabolism; Phenylalanine, tyrosine and tryptophan biosynthesis; Novobiocin biosynthesis; Cyanoamino acid metabolism; Starch and sucrose metabolism; Streptomycin biosynthesis; Polyketide sugar unit biosynthesis; Acarbose and validamycin biosynthesis; Glycerophospholipid metabolism; alpha-Linolenic acid metabolism; Glyoxylate and dicarboxylate metabolism; Butanoate metabolism; Riboflavin metabolism; Pantothenate and CoA biosynthesis; Porphyrin metabolism; Terpenoid backbone biosynthesis; Carotenoid biosynthesis; Biosynthesis of various plant secondary metabolites; Biosynthesis of siderophore group nonribosomal peptides
